# Peroxisome - Pseudomonas sp. MRSN12121
KEGG pathway psem04146
Organism: Pseudomonas sp. MRSN12121 (Prokaryotes > Bacteria > other Gammaproteobacteria > Pseudomonas)
The steps and any description are KEGG's general ones. This genome's genes are matched to them by orthology.
Class: Cellular Processes > Transport and catabolism

Peroxisomes are essential organelles that play a key role in redox signalling and lipid homeostasis. They contribute to many crucial metabolic processes such as fatty acid oxidation, biosynthesis of ether lipids and free radical detoxification. The biogenesis of peroxisomes starts with the early peroxins PEX3, PEX16 and PEX19 and proceeds via several steps. The import of membrane proteins into peroxisomes needs PEX19 for recognition, targeting and insertion via docking at PEX3. Matrix proteins in the cytosol are recognized by peroxisomal targeting signals (PTS) and transported to the docking complex at the peroxisomal membrane. Peroxisomes' deficiencies lead to severe and often fatal inherited peroxisomal disorders (PD). PDs are usually classified in two groups. The first group is disorders of peroxisome biogenesis which include Zellweger syndrome, and the second group is single peroxisomal enzyme deficiencies.

## Genes
* TO66_23320: carnitine dehydratase [K01796; EC 5.1.99.4]
* TO66_08690: AMP-binding protein [K01897; EC 6.2.1.3]
* TO66_23975: long-chain fatty acid--CoA ligase [K01897; EC 6.2.1.3]
* TO66_23980: long-chain fatty acid--CoA ligase [K01897; EC 6.2.1.3]
* TO66_17220: NADH pyrophosphatase [K03426; EC 3.6.1.22]
* TO66_20155: isocitrate dehydrogenase [K00031; EC 1.1.1.42]
* TO66_20160: isocitrate dehydrogenase [K00031; EC 1.1.1.42]
* TO66_20400: hydroxymethylglutaryl-CoA lyase [K01640; EC 4.1.3.4]
* katE (TO66_00360): hydroperoxidase [K03781; EC 1.11.1.6]
* TO66_20460: catalase [K03781; EC 1.11.1.6]
* TO66_27230: catalase [K03781; EC 1.11.1.6]
* TO66_27775: catalase [K03781; EC 1.11.1.6]
* TO66_28015: catalase [K03781; EC 1.11.1.6]
* TO66_04675: superoxide dismutase [K04564; EC 1.15.1.1]
* TO66_24700: superoxide dismutase [K04564; EC 1.15.1.1]
